Lactobacillus jensenii IM18-1 (Tjmoutinho/Lactobacillus): Exchange and demand reactions
Organism: Lactobacillus jensenii
93 reactions.

Boundary reactions, extracellular, both ways: H+; L-methionine R-oxide; Pb; Glycine; L-alanylglycine; ala-L-Thr-L; PPi; ala-L-glu-L; Salicin; Cd2+; GLUM; D-Fructose; Glycerol-3-phosphate; H2O; L-Glutamate; Na+; Cu2+; D-Mannitol; Cys-Gly; L-Arginine; Ornithine; Maltose; Glycerol; Gly-Met; Phosphate; L-Methionine; Zn2+; ala-L-asp-L; Sucrose; Dulcose; Gly-Phe; D-Serine; L-Serine; D-Methionine; N-Acetyl-D-glucosamine; Gly-Cys; Ursin; LACT; XAN; Gly-Gln; Riboflavin; Sorbitol; D-Alanine; Mg; L-Malate; D-Mannose; Thyminose; L-Lactate; Gly-Tyr; fe3; Co2+; L-Methionine S-oxide; 2-Oxoglutarate; Hg2+; Ala-Leu; gly-asp-L; D-Glucose; TRHL; D-Ribose; HYXN; gly-pro-L; Gly-Leu; Mn2+; O2; gly-glu-L; Ala-Gln; Uracil; L-Glutamine; met-L-ala-L; gly-asn-L; K+; Ala-His; Thiamin; CELB; CO2; Nicotinamide ribonucleotide; meso-2,6-Diaminopimelate; Putrescine; L-Tryptophan; L-Valine; Cl-; ocdca; Spermidine; CoA; Folate; Ca2+; L-Lysine; Heme; PAN; Sulfate; L-Isoleucine; Menaquinone 7.

Boundary reactions, cytosol, both ways: Biomass.